One subsystem of Path2Models BMID000000142077, a genome-scale metabolic model of Clostridium saccharoperbutylacetonicum N1-4(HMT): 2 reactions and 1 gene.
The model assigns no subsystems; reactions are grouped by the KEGG pathway of their KEGG reaction, so a group may be only a fragment of its pathway. Arrows are two-way because the pipeline did not curate directions.

reaction | equation | compartment | EC | gene rule | PMID
Glycocholate amidohydrolase | glycocholate + H2O <=> glycine + cholate | intracellular | 3.5.1.24 | Cspa_c31260 | -
Taurocholate amidohydrolase | H2O + Taurocholate <=> taurine + cholate | intracellular | 3.5.1.24 | Cspa_c31260 | -

Subsystem: Primary bile acid biosynthesis